One subsystem of B_thetaiotaomicron_VPI5482 (cumbof/muODE), a genome-scale metabolic model of an organism or community that the file does not name: 3 reactions and 1 gene.

reaction | equation | compartment | EC | gene rule | PMID
ammonia:ferricytochrome-c oxidoreductase | 8 H+ + 6 Cytochrome c2+ + Nitrite => 2 H2O + NH3 + 6 Cytochrome c3+ | cytosol | 1.7.2.2 | NC_004663_1_1454 | -
Nitrite Reductase | 2 H+ [cytosol] + Nitrite [cytosol] + 3 methymenaquinol 7 [extracellular space] => 2 H2O [cytosol] + NH3 [cytosol] + 3 methylmenaquinone 7 [extracellular space] | several | 1.7.2.2 | NC_004663_1_1454 | -
Nitrite Reductase | 2 H+ [cytosol] + Nitrite [cytosol] + 3 mql7 [extracellular space] => 2 H2O [cytosol] + NH3 [cytosol] + 3 Menaquinone 7 [extracellular space] | several | 1.7.2.2 | NC_004663_1_1454 | -

Subsystem: nitrate reduction IV (dissimilatory)